Glycolysis / Gluconeogenesis in an organism or community that the file does not name
Subsystem of GCF_964249425.1 (pascalaldo/bigg_models_data), a genome-scale metabolic model of an organism or community that the file does not name. It holds 25 reactions and 39 genes.
The model file names no subsystems; reactions are grouped by the subsystem or pathway that their identifiers have in BiGG, VMH, KEGG or MetaCyc, so a group may be only a fragment of its pathway.

reaction | equation | compartment | EC | gene rule | PMID
6PHBG: 6-phospho-beta-glucosidase | H2O + Salicin 6-phosphate ⇌ 2-(Hydroxymethyl)phenol + D-Glucose 6-phosphate | cytosol | 3.2.1.86 | CLOINNGCF_964249425_09665 | -
G6PP: Glucose-6-phosphate phosphatase | D-Glucose 6-phosphate + H2O → D-Glucose + Phosphate | cytosol | 3.1.3.58, 3.1.3.9 | CLOINNGCF_964249425_05430 or CLOINNGCF_964249425_11890 or CLOINNGCF_964249425_15835 or CLOINNGCF_964249425_20195 | -
GALM1: Aldose 1-epimerase (glucose) | D-Glucose (glc__bD_c) ⇌ D-Glucose (glc__D_c) | cytosol | - | CLOINNGCF_964249425_00145 | -
GalMr_2 | Alpha D-glucose ⇌ D-Glucose | cytosol | - | CLOINNGCF_964249425_08020 | -
HEX1: Hexokinase (D-glucose:ATP) | ATP + D-Glucose → ADP + D-Glucose 6-phosphate + H+ | cytosol | 2.7.1.1, 2.7.1.2 | CLOINNGCF_964249425_05365 or CLOINNGCF_964249425_20280 | -
PGI: Glucose-6-phosphate isomerase | D-Glucose 6-phosphate ⇌ D-Fructose 6-phosphate | cytosol | 5.3.1.9 | CLOINNGCF_964249425_00330 or CLOINNGCF_964249425_13270 | -
G6PI3: Glucose 6 phosphate isomerase | Beta D glucose 6 phosphate ⇌ D-Fructose 6-phosphate | cytosol | 5.3.1.9 | CLOINNGCF_964249425_13270 | -
PFK: Phosphofructokinase | ATP + D-Fructose 6-phosphate → ADP + D-Fructose 1,6-bisphosphate + H+ | cytosol | 2.7.1.11 | CLOINNGCF_964249425_05300 or CLOINNGCF_964249425_07075 | -
FBA: Fructose-bisphosphate aldolase | D-Fructose 1,6-bisphosphate ⇌ Dihydroxyacetone phosphate + Glyceraldehyde 3-phosphate | cytosol | 4.1.2.13 | CLOINNGCF_964249425_08950 or CLOINNGCF_964249425_09110 or CLOINNGCF_964249425_09385 or CLOINNGCF_964249425_10655 or CLOINNGCF_964249425_12425 or CLOINNGCF_964249425_17130 or CLOINNGCF_964249425_17185 or CLOINNGCF_964249425_17990 | -
TPI: Triose-phosphate isomerase | Dihydroxyacetone phosphate ⇌ Glyceraldehyde 3-phosphate | cytosol | 5.3.1.1 | CLOINNGCF_964249425_17365 or CLOINNGCF_964249425_17370 | -
GAPD: Glyceraldehyde-3-phosphate dehydrogenase | Glyceraldehyde 3-phosphate + NAD+ + Phosphate ⇌ 3-Phospho-D-glyceroyl phosphate + H+ + NADH | cytosol | 1.2.1.12, 1.2.1.59 | CLOINNGCF_964249425_01920 | -
GAPDi_nadp: Glyceraldehyde-3-phosphate dehydrogenase (NAD(P)+) (phosphorylating) | 3-Phospho-D-glyceroyl phosphate + H+ + NADPH → Glyceraldehyde 3-phosphate + NADP+ + Phosphate | cytosol | 1.2.1.13, 1.2.1.59 | CLOINNGCF_964249425_01920 | -
PGK: Phosphoglycerate kinase | 3-Phospho-D-glycerate + ATP ⇌ 3-Phospho-D-glyceroyl phosphate + ADP | cytosol | 2.7.2.3 | CLOINNGCF_964249425_17370 | -
FBP: Fructose-bisphosphatase | D-Fructose 1,6-bisphosphate + H2O → D-Fructose 6-phosphate + Phosphate | cytosol | 3.1.3.11 | CLOINNGCF_964249425_08045 | -
PGI1c: Glucose-6-phosphateisomerase,glycosome | Alpha-D-glucose 6 phosphate ⇌ D-Fructose 6-phosphate | cytosol | - | CLOINNGCF_964249425_13270 | -
ENO: Enolase | D-Glycerate 2-phosphate ⇌ H2O + Phosphoenolpyruvate | cytosol | 4.2.1.11 | CLOINNGCF_964249425_01860 | -
PYK: Pyruvate kinase | ADP + H+ + Phosphoenolpyruvate → ATP + Pyruvate | cytosol | 2.7.1.40 | CLOINNGCF_964249425_05305 or CLOINNGCF_964249425_06965 | -
LDH_L: L-lactate dehydrogenase | L-Lactate + NAD+ ⇌ H+ + NADH + Pyruvate | cytosol | 1.1.1.27 | CLOINNGCF_964249425_03365 | -
POR_syn: Pyruvate-ferredoxin oxidoreductase | CoA + 2 Oxidized ferredoxin + Pyruvate → Acetyl-CoA + CO2 + 2 Reduced ferredoxin + H+ | cytosol | 1.2.7.1, 1.2.7.11 | CLOINNGCF_964249425_08155 | -
G1PP: Glucose-1-phosphatase | D-Glucose 1-phosphate + H2O → D-Glucose + Phosphate | cytosol | 3.1.3.10 | CLOINNGCF_964249425_04170 or CLOINNGCF_964249425_08045 or CLOINNGCF_964249425_15835 | -
GLGC: Glucose-1-phosphate adenylyltransferase | ATP + D-Glucose 1-phosphate + H+ → ADPglucose + Diphosphate | cytosol | 2.7.7.27 | CLOINNGCF_964249425_13865 or CLOINNGCF_964249425_17845 or CLOINNGCF_964249425_17850 or (CLOINNGCF_964249425_17845 and CLOINNGCF_964249425_17850) | -
GLUKA_1: Glucokinase/hexokinase (glc-A) | ATP + Alpha D-glucose → ADP + Alpha-D-glucose 6 phosphate + H+ | cytosol | - | CLOINNGCF_964249425_20280 | -
PGM: Phosphoglycerate mutase | D-Glycerate 2-phosphate ⇌ 3-Phospho-D-glycerate | cytosol | 5.4.2.1, 5.4.2.11, 5.4.2.12 | CLOINNGCF_964249425_08995 or CLOINNGCF_964249425_12130 or CLOINNGCF_964249425_13140 or CLOINNGCF_964249425_19800 | -
GLBRAN2: 1,4-alpha-glucan branching enzyme (glycogen -> bglycogen) | Glycogen C6H10O5 → Branching glycogen | cytosol | 2.4.1.18 | CLOINNGCF_964249425_02195 | -
GLDBRAN2: Glycogen debranching enzyme (bglycogen -> glycogen) | Branching glycogen → Glycogen C6H10O5 | cytosol | 2.4.1.18 | - | -